filtered-Reactions.tbl (DriesClose/Validation-PaRMMoSaHN): glucosinolate biosynthesis from tetrahomomethionine
Organism: an organism or community that the file does not name
7 reactions and 2 genes.

1. L-Cysteine hydrogen-sulfide-lyase (deaminating; pyruvate-forming), EC 4.4.1.1, 4.2.1.15
   H2O + L-Cysteine -> Pyruvate + H+ + NH3 + H2S  (cytosol)
   Genes: OCPOBL_12685 or OCPOBL_19715

2. L-Cystine L-Cysteine-lyase (deaminating), EC 4.4.1.1, 4.2.1.15
   H2O + L-Cystine <-> Pyruvate + NH3 + Thiocysteine  (cytosol)
   Genes: OCPOBL_12685 or OCPOBL_19715

3. Cystathionine L-homocysteine-lyase (deaminating), EC 4.4.1.13, 4.4.1.6, 4.4.1.8
   H2O + Cystathionine -> Pyruvate + NH3 + Homocysteine  (cytosol)
   Genes: OCPOBL_12685

4. Selenocystathionine L-homocysteine-lyase (deaminating), EC 4.4.1.13, 4.4.1.6, 4.4.1.8
   H2O + Selenocystathionine -> Pyruvate + NH3 + Selenohomocysteine  (cytosol)
   Genes: OCPOBL_12685

5. S-Alkyl-L-cysteine alkylthiol-lyase (deaminating), EC 4.4.1.13, 4.4.1.6, 4.4.1.8
   H+ + H2O + S-Alkyl-L-cysteine -> Pyruvate + NH3 + Alkyl thiol  (cytosol)
   Genes: OCPOBL_12685

6. RS-CH2-CH(NH3+)COO- thiol-lyase (deaminating), EC 4.4.1.13, 4.4.1.6, 4.4.1.8
   H+ + H2O + S-Aryl-L-cysteine -> Pyruvate + NH3 + RSH  (cytosol)
   Genes: OCPOBL_12685

7. L-cystathionine L-homocysteine-lyase (deaminating; pyruvate-forming), EC 4.4.1.13, 4.4.1.6, 4.4.1.8
   H2O + (2R)-2-azaniumyl-4-{[(2R)-2-azaniumyl-2-carboxylatoethyl]sulfanyl}butanoate -> Pyruvate + NH3 + Homocysteine  (cytosol)
   Genes: OCPOBL_12685